One subsystem of AGORA 1.03 Gemella morbillorum M424, a genome-scale metabolic model of Gemella morbillorum M424: 5 reactions and 3 genes.

1. geranylgeranyltranstransferase, EC 2.5.1.81
   2-trans,6-trans,10-trans-geranylgeranyl diphosphate(3-) + Isopentenyl diphosphate -> all-trans-Pentaprenyl diphosphate + Diphosphate  (cytosol)
   Genes: g.2334.peg.264 or g.2334.peg.1077

2. trans-pentaprenyltranstransferase, EC 2.5.1.-
   Isopentenyl diphosphate + all-trans-Pentaprenyl diphosphate -> all-trans-Hexaprenyl diphosphate + Diphosphate  (cytosol)
   Genes: g.2334.peg.264 or g.2334.peg.1077

3. trans-hexaprenyltranstransferase, EC 2.5.1.-
   all-trans-Hexaprenyl diphosphate + Isopentenyl diphosphate -> all-trans-Heptaprenyl diphosphate + Diphosphate  (cytosol)
   Genes: g.2334.peg.264 or (g.2334.peg.1077 and unknown gene)

4. all-trans-Heptaprenyltransferase
   all-trans-Heptaprenyl diphosphate + Isopentenyl diphosphate -> all-trans-Octaprenyl diphosphate + Diphosphate  (cytosol)
   Genes: g.2334.peg.264

5. 2-C-methyl-D-erythritol 4-phosphate cytidylyltransferase, EC 2.7.7.60
   2-C-methyl-D-erythritol 4-phosphate + CTP + H+ -> 4-(cytidine 5-diphospho)-2-C-methyl-D-erythritol + Diphosphate  (cytosol)
   Genes: g.2334.peg.846

Subsystem: Terpenoid backbone biosynthesis